LPL_RA9 (Devlin-Moyer/macaw), a genome-scale metabolic model of Lactiplantibacillus plantarum WCFS1: subsystems with one or two reactions (part 2 of 4)

- 2-oxoglutarate + L-aspartate <-> L-glutamate + oxaloacetate in the system. aspartate transaminase;aspartate aminotransferase (EC 2.6.1.1), encoded by lp_1739.
Subsystem: L-aspartate degradation I

- 2-oxoglutarate + L-aspartate <-> L-glutamate + oxaloacetate in the system. aspartate transaminase;aspartate aminotransferase (EC 2.6.1.1), encoded by lp_1739.
Subsystem: C4 photosynthetic carbon assimilation cycle, NAD-ME type

- L-asparagine + H2O -> ammonium + L-aspartate in the system. L-asparaginase (EC 3.5.1.38, 3.5.1.1), encoded by lp_2738.
- 2-oxoglutarate + L-aspartate <-> L-glutamate + oxaloacetate in the system. aspartate transaminase;aspartate aminotransferase (EC 2.6.1.1), encoded by lp_1739.
Subsystem: L-asparagine degradation III (mammalian)

- 2-oxoglutarate + L-aspartate <-> L-glutamate + oxaloacetate in the system. aspartate transaminase;aspartate aminotransferase (EC 2.6.1.1), encoded by lp_1739.
Subsystem: L-aspartate biosynthesis

- 2-oxoglutarate + L-aspartate <-> L-glutamate + oxaloacetate in the system. aspartate transaminase;aspartate aminotransferase (EC 2.6.1.1), encoded by lp_1739.
Subsystem: L-aspartate degradation II

- GTP + H2O -> 7,8-dihydroneopterin 3'-triphosphate + formate + H+ in the system. GTP cyclohydrolase (EC 3.5.4.16), encoded by lp_3297.
Subsystem: 6-hydroxymethyl-dihydropterin diphosphate biosynthesis IV (Plasmodium)

- GTP + H2O -> 7,8-dihydroneopterin 3'-triphosphate + formate + H+ in the system. GTP cyclohydrolase (EC 3.5.4.16), encoded by lp_3297.
Subsystem: drosopterin and aurodrosopterin biosynthesis

- GTP + H2O -> 7,8-dihydroneopterin 3'-triphosphate + formate + H+ in the system. GTP cyclohydrolase (EC 3.5.4.16), encoded by lp_3297.
Subsystem: tetrahydromonapterin biosynthesis

- GTP + H2O -> 7,8-dihydroneopterin 3'-triphosphate + formate + H+ in the system. GTP cyclohydrolase (EC 3.5.4.16), encoded by lp_3297.
Subsystem: 6-hydroxymethyl-dihydropterin diphosphate biosynthesis I

- GTP + H2O -> 7,8-dihydroneopterin 3'-triphosphate + formate + H+ in the system. GTP cyclohydrolase (EC 3.5.4.16), encoded by lp_3297.
Subsystem: tetrahydrobiopterin biosynthesis III

- GTP + H2O -> 7,8-dihydroneopterin 3'-triphosphate + formate + H+ in the system. GTP cyclohydrolase (EC 3.5.4.16), encoded by lp_3297.
Subsystem: preQ0 biosynthesis

- GTP + H2O -> 7,8-dihydroneopterin 3'-triphosphate + formate + H+ in the system. GTP cyclohydrolase (EC 3.5.4.16), encoded by lp_3297.
Subsystem: tetrahydrobiopterin biosynthesis II

- GTP + H2O -> 7,8-dihydroneopterin 3'-triphosphate + formate + H+ in the system. GTP cyclohydrolase (EC 3.5.4.16), encoded by lp_3297.
Subsystem: tetrahydrobiopterin biosynthesis I

- ATP + hydrogencarbonate + pyruvate -> ADP + oxaloacetate + H+ + phosphate in the system. pyruvate carboxylase (EC 6.4.1.1), encoded by lp_0590 or lp_2136.
- (S)-malate <-> fumarate + H2O in the system. fumarase;fumarase B;fumarate hydratase;fumarase C;;fumarase A (EC 4.2.1.2), encoded by lp_1112.
Subsystem: incomplete reductive TCA cycle

- ATP + hydrogencarbonate + pyruvate -> ADP + oxaloacetate + H+ + phosphate in the system. pyruvate carboxylase (EC 6.4.1.1), encoded by lp_0590 or lp_2136.
Subsystem: Methanobacterium thermoautotrophicum biosynthetic metabolism

- ATP + hydrogencarbonate + pyruvate -> ADP + oxaloacetate + H+ + phosphate in the system. pyruvate carboxylase (EC 6.4.1.1), encoded by lp_0590 or lp_2136.
Subsystem: itaconate biosynthesis

- D-mannitol 1-phosphate + NAD+ <-> beta-D-fructofuranose 6-phosphate + NADH + H+ in the system. mannitol-1-phosphate 5-dehydrogenase (EC 1.1.1.17), encoded by lp_0233. PMID 9309770.
- ATP + beta-D-fructofuranose -> ADP + beta-D-fructofuranose 6-phosphate + H+ in the system. manno(fructo)kinase;fructokinase;ATP:D-fructose 6-phosphotransferase (EC 2.7.1.4), encoded by lp_0184 or lp_3637.
Subsystem: mannitol cycle

- D-mannitol 1-phosphate + NAD+ <-> beta-D-fructofuranose 6-phosphate + NADH + H+ in the system. mannitol-1-phosphate 5-dehydrogenase (EC 1.1.1.17), encoded by lp_0233. PMID 9309770.
Subsystem: mannitol degradation I

- Maltose + phosphate <-> beta-D-glucopyranose 1-phosphate + D-Glucose in the system. maltose phosphorylase (EC 2.4.1.8), encoded by lp_0181 or lp_1730.
- beta-D-glucopyranose 1-phosphate <-> beta-D-glucose 6-phosphate in the system. beta-phosphoglucomutase (EC 5.4.2.6), encoded by lp_0027 or lp_0066.
Subsystem: maltose degradation

- indole-3-acetyl-L-alanine + H2O -> indole-3-acetate + L-alanine in the system. indole-3-acetyl-L-alanine hydrolase, encoded by lp_1664.
Subsystem: indole-3-acetate activation I

- UDP-alpha-D-galactose + D-Gal-NAc--Glycoproteins -> Core1 + H+ + UDP in the system. [glycoprotein]-N-acetylgalactosamine beta-1,3-galactosyltransferase;glycoprotein-N-acetylgalactosamine 3-beta-galactosyltransferase (EC 2.4.1.122), encoded by lp_2100.
Subsystem: mucin core 1 and core 2 O-glycosylation

- 1D-myo-inositol 4-monophosphate + H2O -> myo-inositol + phosphate in the system. inositol-4-phosphate monophosphatase;myo-inositol-4-phosphate monophosphatase (EC 3.1.3.25), encoded by lp_2147.
Subsystem: D-myo-inositol (1,4,5)-trisphosphate degradation

- 8 isopentenyl diphosphate + (2E,6E)-farnesyl diphosphate -> 8 diphosphate + di-trans,octa-cis-undecaprenyl diphosphate in the system. di-trans,poly-cis-decaprenyl diphosphate:isopentenyl-diphosphate undecaprenylcistransferase (EC 2.5.1.31), encoded by lp_2051.
- di-trans,octa-cis-undecaprenyl diphosphate + H2O -> di-trans,octa-cis-undecaprenyl phosphate + H+ + phosphate in the system. undecaprenyl pyrophosphate phosphatase (EC 3.6.1.27), encoded by lp_3407.
Subsystem: di-trans,poly-cis-undecaprenyl phosphate biosynthesis

- 2-O-(6-phospho-alpha-D-mannosyl)-D-glycerate + H2O -> D-mannose-6-phosphate + D-glycerate in the system. 2-O-(6-phospho-alpha-mannosyl)-D-glycerate hydrolase;Alpha-mannosidase 2 (EC 3.2.1.170), encoded by lp_3631.
- ATP + D-glycerate -> 2-phospho-D-glycerate + ADP + H+ in the system. glycerate 2-kinase (EC 2.7.1.165), encoded by lp_3266.
Subsystem: 2-O-alpha-mannosyl-D-glycerate degradation

- ATP + D-glycerate -> 2-phospho-D-glycerate + ADP + H+ in the system. glycerate 2-kinase (EC 2.7.1.165), encoded by lp_3266.
Subsystem: D-glucarate degradation I

- ATP + D-glycerate -> 2-phospho-D-glycerate + ADP + H+ in the system. glycerate 2-kinase (EC 2.7.1.165), encoded by lp_3266.
Subsystem: D-galactarate degradation I

- UDP-N-acetyl-alpha-D-glucosamine <-> UDP-N-acetyl-alpha-D-galactosamine in the system. UDP-N-acetylglucosamine 4'-epimerase;UDP-N-acetyl-glucosamine 4-epimerase;UDP-N-acetylglucosamine C4-epimerase;UDP-N-acetylglucosamine 4-epimerase (EC 5.1.3.7), encoded by lp_1200 or lp_2105.
Subsystem: UDP-N-acetyl-D-galactosamine biosynthesis I

- 2 (2E,6E)-farnesyl diphosphate -> presqualene diphosphate + diphosphate in the system. presqualene diphosphate synthase;presqualene synthase;farnesyl-diphosphate:farnesyl-diphosphate farnesyltransferase (EC 2.5.1.103), encoded by lp_3263. PMID 12426357, 16020541, 16269684.
Subsystem: hopanoid biosynthesis (bacteria)

- 2 (2E,6E)-farnesyl diphosphate -> presqualene diphosphate + diphosphate in the system. presqualene diphosphate synthase;presqualene synthase;farnesyl-diphosphate:farnesyl-diphosphate farnesyltransferase (EC 2.5.1.103), encoded by lp_3263. PMID 12426357, 16020541, 16269684.
Subsystem: botryococcenes and methylated squalene biosynthesis

- H+ + 2 pyruvate -> (S)-2-acetolactate + CO2 in the system. alpha-acetolactate synthase;(S)-2-acetolactate synthase;pyruvate:pyruvate acetaldehydetransferase (decarboxylating) (EC 2.2.1.6), encoded by lp_1005.
- (S)-2-acetolactate + H+ -> CO2 + (R)-acetoin in the system. alpha-acetolactate decarboxylase (EC 4.1.1.5), encoded by lp_2030.
Subsystem: pyruvate fermentation to  (R)-acetoin II

- butan-1-ol + NAD+ <-> butan-1-al + NADH + H+ in the system. butanol dehydrogenase, encoded by lp_0329.
Subsystem: butanol and isobutanol biosynthesis (engineered)

- ATP + pyruvate + H2O -> AMP + phosphoenolpyruvate + 2 H+ + phosphate in the system. pyruvate, water dikinase;phosphoenolpyruvate synthetase (EC 2.7.9.2), encoded by lp_1274 or lp_1912.
- (S)-malate <-> fumarate + H2O in the system. fumarase;fumarase B;fumarate hydratase;fumarase C;;fumarase A (EC 4.2.1.2), encoded by lp_1112.
Subsystem: reductive TCA cycle I

- chorismate + L-glutamine <-> 4-amino-4-deoxychorismate + L-glutamate in the system. 4-amino-4-deoxychorismate synthase;aminodeoxychorismate synthase (EC 2.6.1.85), encoded by lp_1653.
Subsystem: 4-aminobenzoate biosynthesis

- NAD+ + L-threonine -> L-2-amino-3-oxobutanoate + NADH + H+ in the system. L-threonine dehydrogenase (EC 1.1.1.103), encoded by lp_3051.
Subsystem: L-threonine degradation III (to methylglyoxal)

- NAD+ + L-threonine -> L-2-amino-3-oxobutanoate + NADH + H+ in the system. L-threonine dehydrogenase (EC 1.1.1.103), encoded by lp_3051.
Subsystem: aminopropanol phosphate biosynthesis II

- NAD+ + L-threonine -> L-2-amino-3-oxobutanoate + NADH + H+ in the system. L-threonine dehydrogenase (EC 1.1.1.103), encoded by lp_3051.
Subsystem: L-threonine degradation II

- anthranilate + FADH2 + oxygen -> 3-hydroxyanthranilate + FAD + H+ + H2O in the system. anthranilate hydroxylase (EC 1.14.14.8), encoded by lp_0070.
Subsystem: anthranilate degradation IV (aerobic)

- 2-chloroacrylate + NADPH + H+ -> (S)-2-chloropropanoate + NADP+ in the system. 2-chloroacrylate reductase (EC 1.3.1.103), encoded by lp_1660.
Subsystem: 2-chloroacrylate degradation I

- D-galactitol + NADP+ <-> Galactose + NADPH + H+ in the system. beta-D-galactose reductase (EC 1.1.1.21), encoded by lp_0136. PMID 21212945.
Subsystem: D-galactose degradation IV

- ATP + beta-nicotinate D-ribonucleotide + H+ -> nicotinate adenine dinucleotide + diphosphate in the system. nicotinamide mononucleotide adenylyltransferase;nicotinate nucleotide adenylyltransferase;nicotinate mononucleotide adenylyltransferase;nicotinate-mononucleotide adenylyltransferase (EC 2.7.7.18), encoded by lp_1530.
- ATP + nicotinate adenine dinucleotide + L-glutamine + H2O -> AMP + L-glutamate + NAD+ + diphosphate + H+ in the system. NAD+ synthetase, glutamine dependent;glutamine-dependent NAD synthase;glutamine-dependent NAD(+) synthetase;NAD synthetase (glutamine dependent) (EC 6.3.5.1), encoded by lp_0566.
Subsystem: NAD salvage pathway II

- ATP + beta-nicotinate D-ribonucleotide + H+ -> nicotinate adenine dinucleotide + diphosphate in the system. nicotinamide mononucleotide adenylyltransferase;nicotinate nucleotide adenylyltransferase;nicotinate mononucleotide adenylyltransferase;nicotinate-mononucleotide adenylyltransferase (EC 2.7.7.18), encoded by lp_1530.
- ATP + nicotinate adenine dinucleotide + L-glutamine + H2O -> AMP + L-glutamate + NAD+ + diphosphate + H+ in the system. NAD+ synthetase, glutamine dependent;glutamine-dependent NAD synthase;glutamine-dependent NAD(+) synthetase;NAD synthetase (glutamine dependent) (EC 6.3.5.1), encoded by lp_0566.
Subsystem: NAD salvage pathway I

- ATP + beta-nicotinate D-ribonucleotide + H+ -> nicotinate adenine dinucleotide + diphosphate in the system. nicotinamide mononucleotide adenylyltransferase;nicotinate nucleotide adenylyltransferase;nicotinate mononucleotide adenylyltransferase;nicotinate-mononucleotide adenylyltransferase (EC 2.7.7.18), encoded by lp_1530.
- ATP + nicotinate adenine dinucleotide + L-glutamine + H2O -> AMP + L-glutamate + NAD+ + diphosphate + H+ in the system. NAD+ synthetase, glutamine dependent;glutamine-dependent NAD synthase;glutamine-dependent NAD(+) synthetase;NAD synthetase (glutamine dependent) (EC 6.3.5.1), encoded by lp_0566.
Subsystem: pyridine nucleotide cycling (plants)

- ATP + beta-nicotinate D-ribonucleotide + H+ -> nicotinate adenine dinucleotide + diphosphate in the system. nicotinamide mononucleotide adenylyltransferase;nicotinate nucleotide adenylyltransferase;nicotinate mononucleotide adenylyltransferase;nicotinate-mononucleotide adenylyltransferase (EC 2.7.7.18), encoded by lp_1530.
- ATP + nicotinate adenine dinucleotide + L-glutamine + H2O -> AMP + L-glutamate + NAD+ + diphosphate + H+ in the system. NAD+ synthetase, glutamine dependent;glutamine-dependent NAD synthase;glutamine-dependent NAD(+) synthetase;NAD synthetase (glutamine dependent) (EC 6.3.5.1), encoded by lp_0566.
Subsystem: NAD biosynthesis from 2-amino-3-carboxymuconate semialdehyde

- ATP + (R)-lipoate + H+ -> lipoyl-adenylate + diphosphate in the system. lipoate adenylyl transferase;lipoate-protein ligase;lipoate-ATP adenylate transferase, encoded by lp_2643 or lp_2734.
- lipoyl-adenylate + 3-methylcrotonoyl-CoA-carboxylase-lysine -> AMP + Lipoyl-Protein-N6-lipoyllysine + 2 H+ in the system. lipoyl-adenylate-protein ligase;lipoate-protein ligase;lipoyl-adenylate--protein ligase, encoded by lp_2734.
Subsystem: lipoate salvage I

- Maltose + H2O -> 2 D-Glucose in the system. alpha-glucosidase (EC 3.2.1.20), encoded by lp_3534.
Subsystem: starch degradation I

- GMP + diphosphate <-> guanine + 5-phospho-alpha-D-ribose 1-diphosphate in the system. guanine phosphoribosyltransferase;hypoxanthine (guanine) phosphoribosyltransferase (EC 2.4.2.8), encoded by lp_0546.
Subsystem: guanine and guanosine salvage

- GMP + diphosphate <-> guanine + 5-phospho-alpha-D-ribose 1-diphosphate in the system. guanine phosphoribosyltransferase;hypoxanthine (guanine) phosphoribosyltransferase (EC 2.4.2.8), encoded by lp_0546.
Subsystem: guanine and guanosine salvage II

- Fatty-Aldehydes + NAD+ + H2O -> Fatty-Acids + NADH + 2 H+ in the system. fatty aldehyde dehydrogenase (EC 1.2.1.3), encoded by lp_0047.
Subsystem: alkane oxidation

- Fatty-Aldehydes + NAD+ + H2O -> Fatty-Acids + NADH + 2 H+ in the system. fatty aldehyde dehydrogenase (EC 1.2.1.3), encoded by lp_0047.
Subsystem: fatty acid alpha-oxidation I

- ATP + L-methionine + H2O -> diphosphate + phosphate + S-adenosyl-L-methionine in the system. methionine adenosyltransferase;S-adenosylmethionine synthetase (EC 2.5.1.6), encoded by lp_1301.
Subsystem: 2'-deoxymugineic acid phytosiderophore biosynthesis

- ATP + L-methionine + H2O -> diphosphate + phosphate + S-adenosyl-L-methionine in the system. methionine adenosyltransferase;S-adenosylmethionine synthetase (EC 2.5.1.6), encoded by lp_1301.
Subsystem: S-adenosyl-L-methionine biosynthesis

- ATP + L-methionine + H2O -> diphosphate + phosphate + S-adenosyl-L-methionine in the system. methionine adenosyltransferase;S-adenosylmethionine synthetase (EC 2.5.1.6), encoded by lp_1301.
Subsystem: ethylene biosynthesis I (plants)

- ATP + L-methionine + H2O -> diphosphate + phosphate + S-adenosyl-L-methionine in the system. methionine adenosyltransferase;S-adenosylmethionine synthetase (EC 2.5.1.6), encoded by lp_1301.
Subsystem: L-methionine degradation I (to L-homocysteine)

- 2-oxoglutarate + 3-phospho-L-serine <-> 3-phospho-hydroxypyruvate + L-glutamate in the system. phosphoserine aminotransferase;3-phosphoserine aminotransferase (EC 2.6.1.52), encoded by lp_0204.
- 3-phospho-D-glycerate + NAD+ <-> 3-phospho-hydroxypyruvate + NADH + H+ in the system. 3-phosphoglycerate dehydrogenase;D-3-phosphoglycerate dehydrogenase (EC 1.1.1.95), encoded by lp_0203.
Subsystem: L-serine biosynthesis

- L-glutamate + NADP+ + H2O <-> 2-oxoglutarate + ammonium + NADPH + H+ in the system. glutamate dehydrogenase 2 (NADP-dependent);glutamate dehydrogenase 1 (NADP-dependent);glutamate dehydrogenase (NADP-dependent);L-glutamate:NADP+ oxidoreductase (deaminating) (EC 1.4.1.4), encoded by lp_1169.
Subsystem: nitrate reduction V (assimilatory)

- L-glutamate + NADP+ + H2O <-> 2-oxoglutarate + ammonium + NADPH + H+ in the system. glutamate dehydrogenase 2 (NADP-dependent);glutamate dehydrogenase 1 (NADP-dependent);glutamate dehydrogenase (NADP-dependent);L-glutamate:NADP+ oxidoreductase (deaminating) (EC 1.4.1.4), encoded by lp_1169.
Subsystem: nitrate reduction VI (assimilatory)

- L-glutamate + NADP+ + H2O <-> 2-oxoglutarate + ammonium + NADPH + H+ in the system. glutamate dehydrogenase 2 (NADP-dependent);glutamate dehydrogenase 1 (NADP-dependent);glutamate dehydrogenase (NADP-dependent);L-glutamate:NADP+ oxidoreductase (deaminating) (EC 1.4.1.4), encoded by lp_1169.
Subsystem: L-glutamate biosynthesis III

- alpha-D-glucosamine 6-phosphate + H2O <-> ammonium + beta-D-fructofuranose 6-phosphate in the system. glucosamine-6-phosphate deaminase;glucosamine 6-phosphate isomerase (EC 3.5.99.6), encoded by lp_0226.
Subsystem: chitin degradation I (archaea)

- O-acetyl-L-homoserine + hydrogen sulfide <-> acetate + L-homocysteine + H+ in the system. O-acetylhomoserine sulfhydrylase (EC 2.5.1.49), encoded by lp_2536.
Subsystem: L-homocysteine biosynthesis

- 3-methyl-2-oxobutanoate + CoA + NAD+ -> CO2 + isobutanoyl-CoA + NADH in the system. 2-oxoisovalerate dehydrogenase;3-methyl-2-oxobutanoate dehydrogenase (EC 1.2.1.25), encoded by lp_1822 or lp_2151 or lp_2152 or lp_3267.
Subsystem: L-valine degradation I

- (S)-3-methyl-2-oxopentanoate + CoA + NAD+ <-> 2-methylbutanoyl-CoA + CO2 + NADH in the system. 3-methyl-2-oxopentanoate dehydrogenase;2-keto-3-methyl-valerate dehydrogenase, encoded by lp_1822 or lp_2151 or lp_2152 or lp_3267.
Subsystem: L-isoleucine biosynthesis V

- (S)-3-methyl-2-oxopentanoate + CoA + NAD+ <-> 2-methylbutanoyl-CoA + CO2 + NADH in the system. 3-methyl-2-oxopentanoate dehydrogenase;2-keto-3-methyl-valerate dehydrogenase, encoded by lp_1822 or lp_2151 or lp_2152 or lp_3267.
Subsystem: L-isoleucine degradation I

- 4-methyl-2-oxopentanoate + CoA + NAD+ -> CO2 + isovaleryl-CoA + NADH in the system. 4-methyl-2-oxopentanoate dehydrogenase, encoded by lp_1822 or lp_2151 or lp_2152 or lp_3267.
Subsystem: L-leucine degradation I

- 2 hydrogen peroxide -> oxygen + 2 H2O in the system. catalase (EC 1.11.1.6, 1.11.1.21), encoded by lp_3578.
Subsystem: reactive oxygen species degradation

- 2 hydrogen peroxide -> oxygen + 2 H2O in the system. catalase (EC 1.11.1.6, 1.11.1.21), encoded by lp_3578.
Subsystem: superoxide radicals degradation

- 2 hydrogen peroxide -> oxygen + 2 H2O in the system. catalase (EC 1.11.1.6, 1.11.1.21), encoded by lp_3578.
Subsystem: methanol oxidation to formaldehyde IV

- isopentenyl diphosphate <-> dimethylallyl diphosphate in the system. isopentenyl pyrophosphate isomerase;isopentenyl diphosphate isomerase;IPP isomerase;isopentenyl-diphosphate delta-isomerase;isopentenyl-diphosphate Delta-isomerase (EC 5.3.3.2), encoded by lp_1732.
- dimethylallyl diphosphate + isopentenyl diphosphate <-> geranyl diphosphate + diphosphate in the system. dimethylallyltranstransferase;geranyl diphosphate synthase;geranylpyrophosphate synthase;geranyl pyrophosphate synthase;dimethylallyltransferase (EC 2.5.1.1), encoded by lp_1602.
Subsystem: mono-trans, poly-cis decaprenyl phosphate biosynthesis

- ATP + 4-amino-2-methyl-5-pyrimidinemethanol -> ADP + 4-amino-2-methyl-5-(phosphooxymethyl)pyrimidine + H+ in the system. HMP kinase;hydroxymethylpyrimidine kinase;4-amino-2-methyl-5-hydroxymethylpyrimidine kinase;hydroxymethylpyrimidine (HMP) kinase (EC 2.7.1.49), encoded by lp_0114.
- 4-amino-2-methyl-5-(phosphooxymethyl)pyrimidine + ATP -> ADP + 4-amino-2-methyl-5-(diphosphomethyl)pyrimidine in the system. HMP-P kinase;hydroxymethylpyrimidine phosphate (HMP-P) kinase;4-amino-2-methyl-5-hydroxymethylpyrimidine phosphate kinase;4-amino-2-methyl-5-phosphomethylpyrimidine kinase (EC 2.7.4.7), encoded by lp_0114.
Subsystem: hydroxymethylpyrimidine salvage

- L-aspartate-semialdehyde + NADP+ + phosphate <-> L-aspartyl-4-phosphate + NADPH + H+ in the system. aspartate semialdehyde dehydrogenase;aspartate-semialdehyde dehydrogenase;aspartate-beta-semialdehyde dehydrogenase (EC 1.2.1.11), encoded by lp_1346 or lp_2570.
- ATP + L-aspartate <-> ADP + L-aspartyl-4-phosphate in the system. aspartate kinase;aspartokinase (EC 2.7.2.4), encoded by lp_0979 or lp_2308.
Subsystem: grixazone biosynthesis

- L-aspartate-semialdehyde + NADP+ + phosphate <-> L-aspartyl-4-phosphate + NADPH + H+ in the system. aspartate semialdehyde dehydrogenase;aspartate-semialdehyde dehydrogenase;aspartate-beta-semialdehyde dehydrogenase (EC 1.2.1.11), encoded by lp_1346 or lp_2570.
- ATP + L-aspartate <-> ADP + L-aspartyl-4-phosphate in the system. aspartate kinase;aspartokinase (EC 2.7.2.4), encoded by lp_0979 or lp_2308.
Subsystem: norspermidine biosynthesis

- L-aspartate-semialdehyde + NADP+ + phosphate <-> L-aspartyl-4-phosphate + NADPH + H+ in the system. aspartate semialdehyde dehydrogenase;aspartate-semialdehyde dehydrogenase;aspartate-beta-semialdehyde dehydrogenase (EC 1.2.1.11), encoded by lp_1346 or lp_2570.
- ATP + L-aspartate <-> ADP + L-aspartyl-4-phosphate in the system. aspartate kinase;aspartokinase (EC 2.7.2.4), encoded by lp_0979 or lp_2308.
Subsystem: spermidine biosynthesis II

- L-aspartate-semialdehyde + NADP+ + phosphate <-> L-aspartyl-4-phosphate + NADPH + H+ in the system. aspartate semialdehyde dehydrogenase;aspartate-semialdehyde dehydrogenase;aspartate-beta-semialdehyde dehydrogenase (EC 1.2.1.11), encoded by lp_1346 or lp_2570.
- ATP + L-aspartate <-> ADP + L-aspartyl-4-phosphate in the system. aspartate kinase;aspartokinase (EC 2.7.2.4), encoded by lp_0979 or lp_2308.
Subsystem: L-homoserine biosynthesis

- L-aspartate-semialdehyde + NADP+ + phosphate <-> L-aspartyl-4-phosphate + NADPH + H+ in the system. aspartate semialdehyde dehydrogenase;aspartate-semialdehyde dehydrogenase;aspartate-beta-semialdehyde dehydrogenase (EC 1.2.1.11), encoded by lp_1346 or lp_2570.
- ATP + L-aspartate <-> ADP + L-aspartyl-4-phosphate in the system. aspartate kinase;aspartokinase (EC 2.7.2.4), encoded by lp_0979 or lp_2308.
Subsystem: ectoine biosynthesis

- 3-dehydroquinate <-> 3-dehydroshikimate + H2O in the system. dehydroquinate dehydratase;3-dehydroquinate dehydratase (EC 4.2.1.10), encoded by lp_3493.
Subsystem: gallate biosynthesis

- 3-dehydroquinate <-> 3-dehydroshikimate + H2O in the system. dehydroquinate dehydratase;3-dehydroquinate dehydratase (EC 4.2.1.10), encoded by lp_3493.
Subsystem: quinate degradation II

- 3-dehydroquinate <-> 3-dehydroshikimate + H2O in the system. dehydroquinate dehydratase;3-dehydroquinate dehydratase (EC 4.2.1.10), encoded by lp_3493.
Subsystem: quinate degradation I

- ATP + dGDP -> ADP + dGTP in the system. dGDP kinase (EC 2.7.4.6), encoded by lp_0242.
Subsystem: guanosine deoxyribonucleotides de novo biosynthesis I

- GDP + Reduced-NrdH-Proteins -> dGDP + Oxidized-NrdH-Proteins + H2O in the system. GDP reductase;2'-deoxyguanosine 5'-diphosphate:oxidized NrdH glutaredoxin-like protein oxidoreductase (EC 1.17.4.1), encoded by lp_0693.
- ATP + dGDP -> ADP + dGTP in the system. dGDP kinase (EC 2.7.4.6), encoded by lp_0242.
Subsystem: guanosine deoxyribonucleotides de novo biosynthesis II

- 2-dehydro-3-deoxy-D-gluconate + ATP -> 2-dehydro-3-deoxy-D-gluconate 6-phosphate + ADP + H+ in the system. 2-dehydro-3-deoxygluconokinase;2-dehydro-3-deoxy-D-gluconate kinase;2-keto-3-deoxygluconate kinase;2-dehydro-3-deoxygluconate kinase;2-keto-3-deoxy-gluconate kinase (EC 2.7.1.178, 2.7.1.45), encoded by lp_0253.
- 2-dehydro-3-deoxy-D-gluconate 6-phosphate -> D-glyceraldehyde 3-phosphate + pyruvate in the system. 2-dehydro-3-deoxy-phosphogluconate aldolase;2-dehydro-3-deoxy-D-gluconate-6-phosphate D-glyceraldehyde-3-phosphate-lyase (pyruvate-forming);2-dehydro-3-deoxy-D-gluconate-6-phosphate aldolase;2-keto-3-deoxygluconate 6-phosphate aldolase (EC 4.1.2.55, 4.1.2.14), encoded by lp_0252.
Subsystem: 3,6-anhydro-alpha-L-galactopyranose degradation

- 2-dehydro-3-deoxy-D-gluconate + ATP -> 2-dehydro-3-deoxy-D-gluconate 6-phosphate + ADP + H+ in the system. 2-dehydro-3-deoxygluconokinase;2-dehydro-3-deoxy-D-gluconate kinase;2-keto-3-deoxygluconate kinase;2-dehydro-3-deoxygluconate kinase;2-keto-3-deoxy-gluconate kinase (EC 2.7.1.178, 2.7.1.45), encoded by lp_0253.
- 2-dehydro-3-deoxy-D-gluconate 6-phosphate -> D-glyceraldehyde 3-phosphate + pyruvate in the system. 2-dehydro-3-deoxy-phosphogluconate aldolase;2-dehydro-3-deoxy-D-gluconate-6-phosphate D-glyceraldehyde-3-phosphate-lyase (pyruvate-forming);2-dehydro-3-deoxy-D-gluconate-6-phosphate aldolase;2-keto-3-deoxygluconate 6-phosphate aldolase (EC 4.1.2.55, 4.1.2.14), encoded by lp_0252.
Subsystem: D-galacturonate degradation I

- 2-dehydro-3-deoxy-D-gluconate + ATP -> 2-dehydro-3-deoxy-D-gluconate 6-phosphate + ADP + H+ in the system. 2-dehydro-3-deoxygluconokinase;2-dehydro-3-deoxy-D-gluconate kinase;2-keto-3-deoxygluconate kinase;2-dehydro-3-deoxygluconate kinase;2-keto-3-deoxy-gluconate kinase (EC 2.7.1.178, 2.7.1.45), encoded by lp_0253.
- 2-dehydro-3-deoxy-D-gluconate 6-phosphate -> D-glyceraldehyde 3-phosphate + pyruvate in the system. 2-dehydro-3-deoxy-phosphogluconate aldolase;2-dehydro-3-deoxy-D-gluconate-6-phosphate D-glyceraldehyde-3-phosphate-lyase (pyruvate-forming);2-dehydro-3-deoxy-D-gluconate-6-phosphate aldolase;2-keto-3-deoxygluconate 6-phosphate aldolase (EC 4.1.2.55, 4.1.2.14), encoded by lp_0252.
Subsystem: 4-deoxy-L-threo-hex-4-enopyranuronate degradation

- 2-dehydro-3-deoxy-D-gluconate + ATP -> 2-dehydro-3-deoxy-D-gluconate 6-phosphate + ADP + H+ in the system. 2-dehydro-3-deoxygluconokinase;2-dehydro-3-deoxy-D-gluconate kinase;2-keto-3-deoxygluconate kinase;2-dehydro-3-deoxygluconate kinase;2-keto-3-deoxy-gluconate kinase (EC 2.7.1.178, 2.7.1.45), encoded by lp_0253.
Subsystem: alginate degradation

- 2-dehydro-3-deoxy-D-gluconate + ATP -> 2-dehydro-3-deoxy-D-gluconate 6-phosphate + ADP + H+ in the system. 2-dehydro-3-deoxygluconokinase;2-dehydro-3-deoxy-D-gluconate kinase;2-keto-3-deoxygluconate kinase;2-dehydro-3-deoxygluconate kinase;2-keto-3-deoxy-gluconate kinase (EC 2.7.1.178, 2.7.1.45), encoded by lp_0253.
- 2-dehydro-3-deoxy-D-gluconate 6-phosphate -> D-glyceraldehyde 3-phosphate + pyruvate in the system. 2-dehydro-3-deoxy-phosphogluconate aldolase;2-dehydro-3-deoxy-D-gluconate-6-phosphate D-glyceraldehyde-3-phosphate-lyase (pyruvate-forming);2-dehydro-3-deoxy-D-gluconate-6-phosphate aldolase;2-keto-3-deoxygluconate 6-phosphate aldolase (EC 4.1.2.55, 4.1.2.14), encoded by lp_0252.
Subsystem: D-fructuronate degradation

- L-serine + H4PteGlun <-> glycine + (-)CH2H4folate + H2O in the system. 5,10-methylenetetrahydrofolate:glycine hydroxymethyltransferase;serine hydroxymethyltransferase (EC 2.1.2.1), encoded by lp_2375.
- glycolate + oxygen -> glyoxylate + hydrogen peroxide in the system. glycolate oxidase (EC 1.1.3.15), encoded by lp_3586.
Subsystem: photorespiration

- L-serine + H4PteGlun <-> glycine + (-)CH2H4folate + H2O in the system. 5,10-methylenetetrahydrofolate:glycine hydroxymethyltransferase;serine hydroxymethyltransferase (EC 2.1.2.1), encoded by lp_2375.
Subsystem: glycine betaine degradation II (mammalian)

- L-serine + H4PteGlun <-> glycine + (-)CH2H4folate + H2O in the system. 5,10-methylenetetrahydrofolate:glycine hydroxymethyltransferase;serine hydroxymethyltransferase (EC 2.1.2.1), encoded by lp_2375.
Subsystem: glycine biosynthesis I

- UDP-N-acetyl-alpha-D-glucosaminouronate -> UDP-N-acetyl-alpha-D-galactosaminouronate in the system. UDP-N-acetyl-alpha-D-glucosaminouronate C4-epimerase, encoded by lp_1200.
Subsystem: UDP-N-acetyl-alpha-D-galactosaminuronate biosynthesis

- UDP-N-acetyl-alpha-D-muramoyl-L-alanyl-gamma-D-glutamyl-L-lysyl-D-alanyl-D-alanine + di-trans,octa-cis-undecaprenyl phosphate <-> undecaprenyl-diphospho-N-acetylmuramoyl-L-alanyl-gamma-D-glutamyl-L-lysyl- D-alanyl-D-alanine + UMP in the system. UDP-N-acetylmuramoyl-L-alanyl-D-glutamyl-meso-2,6-diaminopimelyl-D-alanyl-D-alanine:di-trans,poly-cis-undecaprenyl phosphate phospho-N-acetylmuramoyl-pentapeptide-transferase (EC 2.7.8.13), encoded by lp_2199.
Subsystem: peptidoglycan biosynthesis IV (Enterococcus faecium)

- ATP + carbamate -> ADP + carbamoyl phosphate in the system. carbamate phosphorylase, encoded by lp_0493.
Subsystem: guadinomine B biosynthesis

- alpha-D-glucopyranose 1-phosphate <-> D-glucose-6-phosphate in the system. alpha-phosphoglucomutase (EC 5.4.2.2), encoded by lp_0764.
- ATP + D-Glucose -> ADP + D-glucose-6-phosphate + H+ in the system. alpha-D-glucopyranose 6-kinase;ATP:D-glucose 6-phosphotransferase;glucokinase;hexokinase (EC 2.7.1.1, 2.7.1.2), encoded by lp_1573.
Subsystem: glucose and glucose-1-phosphate degradation

- alpha-D-glucopyranose 1-phosphate <-> D-glucose-6-phosphate in the system. alpha-phosphoglucomutase (EC 5.4.2.2), encoded by lp_0764.
Subsystem: glycogen degradation II

- alpha-D-glucopyranose 1-phosphate <-> D-glucose-6-phosphate in the system. alpha-phosphoglucomutase (EC 5.4.2.2), encoded by lp_0764.
- myo-inositol + NAD+ <-> scyllo-inosose + NADH + H+ in the system. myo-inositol 2-dehydrogenase (EC 1.1.1.18), encoded by lp_3605 or lp_3606 or lp_3608 or lp_3612. PMID 20133360.
Subsystem: streptomycin biosynthesis

- alpha-D-glucopyranose 1-phosphate <-> D-glucose-6-phosphate in the system. alpha-phosphoglucomutase (EC 5.4.2.2), encoded by lp_0764.
- alpha-D-glucopyranose 1-phosphate + H+ + UTP <-> UDP-alpha-D-glucose + diphosphate in the system. UDP-glucose pyrophosphorylase;UTP-glucose-1-phosphate uridylyltransferase;UTP:glucose-1-phosphate uridylyltransferase;UDP-galactose/glucose pyrophosphorylase;UDP-D-glucose pyrophosphorylase;UTP--glucose-1-phosphate uridylyltransferase;UTPmdashglucose-1-phosphate uridylyltransferase (EC 2.7.7.64, 2.7.7.9), encoded by lp_0757. PMID 16829585.
Subsystem: UDP-alpha-D-glucose biosynthesis I

- alpha-D-glucopyranose 1-phosphate <-> D-glucose-6-phosphate in the system. alpha-phosphoglucomutase (EC 5.4.2.2), encoded by lp_0764.
Subsystem: starch degradation III

- alpha-D-glucopyranose 1-phosphate <-> D-glucose-6-phosphate in the system. alpha-phosphoglucomutase (EC 5.4.2.2), encoded by lp_0764.
Subsystem: starch degradation V

- alpha-D-glucopyranose 1-phosphate <-> D-glucose-6-phosphate in the system. alpha-phosphoglucomutase (EC 5.4.2.2), encoded by lp_0764.
- ATP + D-Glucose -> ADP + D-glucose-6-phosphate + H+ in the system. alpha-D-glucopyranose 6-kinase;ATP:D-glucose 6-phosphotransferase;glucokinase;hexokinase (EC 2.7.1.1, 2.7.1.2), encoded by lp_1573.
Subsystem: trehalose degradation V

- alpha-D-glucopyranose 1-phosphate <-> D-glucose-6-phosphate in the system. alpha-phosphoglucomutase (EC 5.4.2.2), encoded by lp_0764.
- ATP + D-Glucose -> ADP + D-glucose-6-phosphate + H+ in the system. alpha-D-glucopyranose 6-kinase;ATP:D-glucose 6-phosphotransferase;glucokinase;hexokinase (EC 2.7.1.1, 2.7.1.2), encoded by lp_1573.
Subsystem: GDP-glucose biosynthesis

- alpha-D-glucopyranose 1-phosphate <-> D-glucose-6-phosphate in the system. alpha-phosphoglucomutase (EC 5.4.2.2), encoded by lp_0764.
- ATP + D-Glucose -> ADP + D-glucose-6-phosphate + H+ in the system. alpha-D-glucopyranose 6-kinase;ATP:D-glucose 6-phosphotransferase;glucokinase;hexokinase (EC 2.7.1.1, 2.7.1.2), encoded by lp_1573.
Subsystem: glycogen degradation I

- D-glucose-6-phosphate <-> beta-D-fructofuranose 6-phosphate in the system. phosphoglucose isomerase;glucose-6-phosphate isomerase;Glucose-6-phosphate isomerase;glucose 6-phosphate isomerase;phosphohexose isomerase (EC 5.3.1.9), encoded by lp_2502.
Subsystem: 1,5-anhydrofructose degradation

- D-glucose-6-phosphate <-> beta-D-fructofuranose 6-phosphate in the system. phosphoglucose isomerase;glucose-6-phosphate isomerase;Glucose-6-phosphate isomerase;glucose 6-phosphate isomerase;phosphohexose isomerase (EC 5.3.1.9), encoded by lp_2502.
Subsystem: sorbitol biosynthesis I

- D-glucose-6-phosphate <-> beta-D-fructofuranose 6-phosphate in the system. phosphoglucose isomerase;glucose-6-phosphate isomerase;Glucose-6-phosphate isomerase;glucose 6-phosphate isomerase;phosphohexose isomerase (EC 5.3.1.9), encoded by lp_2502.
- D-glucose-6-phosphate + NADP+ -> 6-phospho D-glucono-1,5-lactone + NADPH + H+ in the system. glucose-6-phosphate dehydrogenase;glucose-6-phosphate 1-dehydrogenase;NADP+-dependent glucose-6-phosphate dehydrogenase (EC 1.1.1.49), encoded by lp_2681.
Subsystem: formaldehyde oxidation I

- D-glucose-6-phosphate <-> beta-D-fructofuranose 6-phosphate in the system. phosphoglucose isomerase;glucose-6-phosphate isomerase;Glucose-6-phosphate isomerase;glucose 6-phosphate isomerase;phosphohexose isomerase (EC 5.3.1.9), encoded by lp_2502.
Subsystem: GDP-mannose biosynthesis

- D-glucose-6-phosphate <-> beta-D-fructofuranose 6-phosphate in the system. phosphoglucose isomerase;glucose-6-phosphate isomerase;Glucose-6-phosphate isomerase;glucose 6-phosphate isomerase;phosphohexose isomerase (EC 5.3.1.9), encoded by lp_2502.
Subsystem: sucrose biosynthesis III

- D-glucose-6-phosphate <-> beta-D-fructofuranose 6-phosphate in the system. phosphoglucose isomerase;glucose-6-phosphate isomerase;Glucose-6-phosphate isomerase;glucose 6-phosphate isomerase;phosphohexose isomerase (EC 5.3.1.9), encoded by lp_2502.
Subsystem: chitin biosynthesis

- 5-hydroxyindole acetaldehyde + NAD+ + H2O -> 5-hydroxyindole acetate + NADH + 2 H+ in the system. 5-hydroxyindole acetaldehyde dehydrogenase (EC 1.2.1.3), encoded by lp_0047.
Subsystem: serotonin degradation

- isopentenyl diphosphate + (2E,6E)-farnesyl diphosphate -> geranylgeranyl diphosphate + diphosphate in the system. geranylgeranyl diohosphate synthase;geranylgeranyl diphosphate synthase;farnesyltranstransferase;geranylgeranyl pyrophosphate synthase;omega,E,E,E-geranyl-geranyl diphosphate synthase;fusicoccadiene synthase (EC 2.5.1.29), encoded by lp_1602.
Subsystem: paspaline biosynthesis

- isopentenyl diphosphate + geranyl diphosphate -> (2E,6E)-farnesyl diphosphate + diphosphate in the system. omega,E,E-farnesyl diphosphate synthase;farnesyl pyrophosphate synthase (EC 2.5.1.10), encoded by lp_1602.
- isopentenyl diphosphate + (2E,6E)-farnesyl diphosphate -> geranylgeranyl diphosphate + diphosphate in the system. geranylgeranyl diohosphate synthase;geranylgeranyl diphosphate synthase;farnesyltranstransferase;geranylgeranyl pyrophosphate synthase;omega,E,E,E-geranyl-geranyl diphosphate synthase;fusicoccadiene synthase (EC 2.5.1.29), encoded by lp_1602.
Subsystem: methyl phomopsenoate biosynthesis

- isopentenyl diphosphate + (2E,6E)-farnesyl diphosphate -> geranylgeranyl diphosphate + diphosphate in the system. geranylgeranyl diohosphate synthase;geranylgeranyl diphosphate synthase;farnesyltranstransferase;geranylgeranyl pyrophosphate synthase;omega,E,E,E-geranyl-geranyl diphosphate synthase;fusicoccadiene synthase (EC 2.5.1.29), encoded by lp_1602.
Subsystem: ophiobolin F biosynthesis

- isopentenyl diphosphate + (2E,6E)-farnesyl diphosphate -> geranylgeranyl diphosphate + diphosphate in the system. geranylgeranyl diohosphate synthase;geranylgeranyl diphosphate synthase;farnesyltranstransferase;geranylgeranyl pyrophosphate synthase;omega,E,E,E-geranyl-geranyl diphosphate synthase;fusicoccadiene synthase (EC 2.5.1.29), encoded by lp_1602.
Subsystem: fusicoccin A biosynthesis

- isopentenyl diphosphate + (2E,6E)-farnesyl diphosphate -> geranylgeranyl diphosphate + diphosphate in the system. geranylgeranyl diohosphate synthase;geranylgeranyl diphosphate synthase;farnesyltranstransferase;geranylgeranyl pyrophosphate synthase;omega,E,E,E-geranyl-geranyl diphosphate synthase;fusicoccadiene synthase (EC 2.5.1.29), encoded by lp_1602.
Subsystem: brassicicene C biosynthesis

- isopentenyl diphosphate + (2E,6E)-farnesyl diphosphate -> geranylgeranyl diphosphate + diphosphate in the system. geranylgeranyl diohosphate synthase;geranylgeranyl diphosphate synthase;farnesyltranstransferase;geranylgeranyl pyrophosphate synthase;omega,E,E,E-geranyl-geranyl diphosphate synthase;fusicoccadiene synthase (EC 2.5.1.29), encoded by lp_1602.
Subsystem: geranylgeranyl diphosphate biosynthesis

- isopentenyl diphosphate + (2E,6E)-farnesyl diphosphate -> geranylgeranyl diphosphate + diphosphate in the system. geranylgeranyl diohosphate synthase;geranylgeranyl diphosphate synthase;farnesyltranstransferase;geranylgeranyl pyrophosphate synthase;omega,E,E,E-geranyl-geranyl diphosphate synthase;fusicoccadiene synthase (EC 2.5.1.29), encoded by lp_1602.
Subsystem: plaunotol biosynthesis

- 4-amino-2-methyl-5-(diphosphomethyl)pyrimidine + 2-(2-carboxy-4-methylthiazol-5-yl)ethyl phosphate + 2 H+ -> CO2 + diphosphate + thiamine phosphate in the system. thiamine phosphate synthase;thiamine-phosphate diphosphorylase (EC 2.5.1.3), encoded by lp_0115.
- ATP + thiamine -> AMP + H+ + thiamine diphosphate in the system. thiamine pyrophosphokinase (EC 2.7.6.2), encoded by lp_1622.
Subsystem: thiamine diphosphate biosynthesis III (Staphylococcus)

- 4-amino-2-methyl-5-(diphosphomethyl)pyrimidine + 2-(2-carboxy-4-methylthiazol-5-yl)ethyl phosphate + 2 H+ -> CO2 + diphosphate + thiamine phosphate in the system. thiamine phosphate synthase;thiamine-phosphate diphosphorylase (EC 2.5.1.3), encoded by lp_0115.
Subsystem: thiamine diphosphate biosynthesis II (Bacillus)